Cardiolipin Biosynthesis CL(i-15:0/19:0/20:0/i-22:0) (SMP0245776, PW247532)

Organism: Homo sapiens
Category: Metabolite Pathway / Metabolic

Summary
Cardiolipin (CL) is an important component of the inner mitochondrial membrane where it constitutes about 20% of the total lipid composition. It is essential for the optimal function of numerous enzymes that are involved in mitochondrial energy metabolism (Wikipedia). Cardiolipin biosynthesis occurs mainly in the mitochondria, but there also exists an alternative synthesis route for CDP-diacylglycerol that takes place in the endoplasmic reticulum. This second route may supplement this pathway. All membrane-localized enzymes are coloured dark green in the image. First, dihydroxyacetone phosphate (or glycerone phosphate) from glycolysis is used by the cytosolic enzyme glycerol-3-phosphate dehydrogenase [NAD(+)] to synthesize sn-glycerol 3-phosphate. Second, the mitochondrial outer membrane enzyme glycerol-3-phosphate acyltransferase esterifies an acyl-group to the sn-1 position of sn-glycerol 3-phosphate to form 1-acyl-sn-glycerol 3-phosphate (lysophosphatidic acid or LPA). Third, the enzyme 1-acyl-sn-glycerol-3-phosphate acyltransferase converts LPA into phosphatidic acid (PA or 1,2-diacyl-sn-glycerol 3-phosphate) by esterifying an acyl-group to the sn-2 position of the glycerol backbone. PA is then transferred to the inner mitochondrial membrane to continue cardiolipin synthesis. Fourth, magnesium-dependent phosphatidate cytidylyltransferase catalyzes the conversion of PA into CDP-diacylglycerol. Fifth, CDP-diacylglycerol--glycerol-3-phosphate 3-phosphatidyltransferase synthesizes phosphatidylglycerophosphate (PGP). Sixth, phosphatidylglycerophosphatase and protein-tyrosine phosphatase dephosphorylates PGP to form phosphatidylglycerol (PG). Last, cardiolipin synthase catalyzes the synthesis of cardiolipin by transferring a phosphatidyl group from a second CDP-diacylglycerol to PG. It requires a divalent metal cation cofactor.

Reactions among these elements
1. Dihydroxyacetone phosphate + NADH => Glycerol 3-phosphate + NAD; catalysed by Glycerol-3-phosphate dehydrogenase [NAD(+)], cytoplasmic (GPD1)
2. Isopentadecanoyl-CoA + Glycerol 3-phosphate => Coenzyme A + LysoPA(i-15:0/0:0); catalysed by Glycerol-3-phosphate acyltransferase

Proteins
Glycerol-3-phosphate dehydrogenase [NAD(+)], cytoplasmic (GPD1, P21695); 1-Acyl-sn-glycerol-3-phosphate acyltransferase epsilon (AGPAT5, Q9NUQ2); Phosphatidate cytidylyltransferase 2 (CDS2, O95674); CDP-diacylglycerol--glycerol-3-phosphate 3-phosphatidyltransferase, mitochondrial (PGS1, Q32NB8); Phosphatidylglycerophosphatase and protein-tyrosine phosphatase 1 (PTPMT1, Q8WUK0); Cardiolipin synthase (CRLS1, Q9UJA2); Glycerol-3-phosphate acyltransferase

Genes in the diagram
GPAM

Metabolites
Coenzyme A; Cytidine monophosphate; Cytidine triphosphate; Dihydroxyacetone phosphate; Glycerol 3-phosphate; Hydrogen Ion; Isopentadecanoyl-CoA; LysoPA(i-15:0/0:0); NAD; NADH; Nonadecanoyl-CoA; PG(16:0/16:0); Phosphate; Pyrophosphate; Water

References
PMID 16678169, PMID 21173190, PMID 22409430, PMID 18238778, PMID 16460752, PMID 24549054, PMID 7772607, PMID 14702039, PMID 17974005